One subsystem of Path2Models BMID000000142414, a genome-scale metabolic model of secondary endosymbiont of Ctenarytaina eucalypti: 1 reaction and 4 genes.
The model assigns no subsystems; reactions are grouped by the KEGG pathway of their KEGG reaction, so a group may be only a fragment of its pathway. Arrows are two-way because the pipeline did not curate directions.

1. Acetyl-CoA:carbon-dioxide ligase (ADP-forming), EC 6.4.1.2
   H(+) + malonyl-CoA(5-) + ADP + phosphate ⇌ acetyl-CoA(4-) + ATP + bicarbonate  (intracellular)
   Genes: A359_00540 or A359_00550 or A359_06130 or A359_09530

Genes: A359_00540, A359_00550, A359_06130, A359_09530

Subsystem: Aflatoxin biosynthesis